One subsystem of KBase model GCF_000175575.2, a genome-scale metabolic model of Acidithiobacillus caldus ATCC 51756: 52 reactions and 11 genes.
The model file names no subsystems; reactions are grouped by the subsystem or pathway that their identifiers have in BiGG, VMH, KEGG or MetaCyc, so a group may be only a fragment of its pathway.

1. diacylglycerol kinase (n-C14:1), EC 2.7.1.107
   ATP + 1,2-Diacyl-sn-glycerol ditetradec-7-enoyl ⇌ ADP + 1,2-ditetradec-7-enoyl-sn-glycerol 3-phosphate  (cytosol)
   Genes: ACAty_RS11685

2. CDP-diacylglycerol synthetase (n-C14:1), EC 2.7.7.41
   CTP + 1,2-ditetradec-7-enoyl-sn-glycerol 3-phosphate ⇌ PPi + H+ + CDP-1,2-ditetradec-7-enoylglycerol  (cytosol)
   Genes: ACAty_RS01640 and ACAty_RS04130

3. Phosphatidylglycerol synthase (n-C14:1), EC 2.7.8.5
   Glycerol-3-phosphate + CDP-1,2-ditetradec-7-enoylglycerol ⇌ CMP + Phosphatidylglycerophosphate ditetradec-7-enoyl  (cytosol)
   Genes: ACAty_RS08130

4. Phosphatidylserine syntase (n-C14:1), EC 2.7.8.8
   L-Serine + CDP-1,2-ditetradec-7-enoylglycerol → CMP + 2 H+ + phosphatidylserine ditetradec-7-enoyl  (cytosol)
   Genes: ACAty_RS07470

5. Phosphatidylserine decarboxylase (n-C14:1), EC 4.1.1.65
   2 H+ + phosphatidylserine ditetradec-7-enoyl ⇌ CO2 + phosphatidylethanolamine ditetradec-7-enoyl  (cytosol)
   Genes: ACAty_RS07475

6. sn-Glycerol-3-phosphate:NADP+ 2-oxidoreductase, EC 1.1.1.94
   NADP + Glycerol-3-phosphate ⇌ NADPH + H+ + Glycerone-phosphate  (cytosol)
   Genes: ACAty_RS03820
   KEGG R00844

7. sn-Glycerol-3-phosphate:NAD+ 2-oxidoreductase, EC 1.1.1.8, 1.1.1.94
   NAD + Glycerol-3-phosphate ⇌ NADH + H+ + Glycerone-phosphate  (cytosol)
   Genes: ACAty_RS03820
   KEGG R00842

8. glycerol-3-phosphate acyltransferase (C18:0), EC 2.3.1.15
   H+ + Glycerol-3-phosphate + Octadecanoyl-ACP → ACP + 1-octadecanoyl-sn-glycerol 3-phosphate  (cytosol)
   Genes: ACAty_RS13090 and ACAty_RS04940

9. 1-octadecanoyl-sn-glycerol 3-phosphate O-acyltransferase (n-C18:0), EC 2.3.1.51
   2 H+ + Octadecanoyl-ACP + 1-octadecanoyl-sn-glycerol 3-phosphate → ACP + 1,2-dioctadecanoyl-sn-glycerol 3-phosphate  (cytosol)
   Genes: ACAty_RS07575 and ACAty_RS13195

10. CDP-diacylglycerol synthetase (n-C18:0), EC 2.7.7.41
   CTP + 1,2-dioctadecanoyl-sn-glycerol 3-phosphate ⇌ PPi + H+ + CDP-1,2-dioctadecanoylglycerol  (cytosol)
   Genes: ACAty_RS01640 and ACAty_RS04130

11. Phosphatidylserine syntase (n-C18:0), EC 2.7.8.8
   L-Serine + CDP-1,2-dioctadecanoylglycerol → CMP + 2 H+ + phosphatidylserine dioctadecanoyl  (cytosol)
   Genes: ACAty_RS07470

12. Phosphatidylserine decarboxylase (n-C18:0), EC 4.1.1.65
   2 H+ + phosphatidylserine dioctadecanoyl ⇌ CO2 + phosphatidylethanolamine dioctadecanoyl  (cytosol)
   Genes: ACAty_RS07475

13. Phosphatidylglycerol synthase (n-C18:0), EC 2.7.8.5
   Glycerol-3-phosphate + CDP-1,2-dioctadecanoylglycerol ⇌ CMP + Phosphatidylglycerophosphate dioctadecanoyl  (cytosol)
   Genes: ACAty_RS08130

14. phosphatidylglycerol phosphate phosphatase (n-C18:0), EC 3.1.3.27
   H2O + Phosphatidylglycerophosphate dioctadecanoyl → Phosphate + H+ + Phosphatidylglycerol dioctadecanoyl  (cytosol)

15. diacylglycerol kinase (n-C18:0), EC 2.7.1.107
   ATP + 1,2-Diacyl-sn-glycerol dioctadecanoyl ⇌ ADP + 1,2-dioctadecanoyl-sn-glycerol 3-phosphate  (cytosol)
   Genes: ACAty_RS11685

16. diacylglycerol kinase (n-C18:1), EC 2.7.1.107
   ATP + 1,2-Diacyl-sn-glycerol dioctadec-11-enoyl ⇌ ADP + 1,2-dioctadec-11-enoyl-sn-glycerol 3-phosphate  (cytosol)
   Genes: ACAty_RS11685

17. CDP-diacylglycerol synthetase (n-C18:1), EC 2.7.7.41
   CTP + 1,2-dioctadec-11-enoyl-sn-glycerol 3-phosphate ⇌ PPi + H+ + CDP-1,2-dioctadec-11-enoylglycerol  (cytosol)
   Genes: ACAty_RS01640 and ACAty_RS04130

18. Phosphatidylglycerol synthase (n-C18:1), EC 2.7.8.5
   Glycerol-3-phosphate + CDP-1,2-dioctadec-11-enoylglycerol ⇌ CMP + Phosphatidylglycerophosphate dioctadec-11-enoyl  (cytosol)
   Genes: ACAty_RS08130

19. Phosphatidylserine syntase (n-C18:1), EC 2.7.8.8
   L-Serine + CDP-1,2-dioctadec-11-enoylglycerol → CMP + 2 H+ + phosphatidylserine dioctadec-11-enoyl  (cytosol)
   Genes: ACAty_RS07470

20. Phosphatidylserine decarboxylase (n-C18:1), EC 4.1.1.65
   2 H+ + phosphatidylserine dioctadec-11-enoyl ⇌ CO2 + phosphatidylethanolamine dioctadec-11-enoyl  (cytosol)
   Genes: ACAty_RS07475

21. diacylglycerol kinase (n-C16:0), EC 2.7.1.107
   ATP + 1,2-Diacyl-sn-glycerol dihexadecanoyl ⇌ ADP + 1,2-dihexadecanoyl-sn-glycerol 3-phosphate  (cytosol)
   Genes: ACAty_RS11685

22. CDP-diacylglycerol synthetase (n-C16:0), EC 2.7.7.41
   CTP + 1,2-dihexadecanoyl-sn-glycerol 3-phosphate ⇌ PPi + H+ + CDP-1,2-dihexadecanoylglycerol  (cytosol)
   Genes: ACAty_RS01640 and ACAty_RS04130

23. Phosphatidylglycerol synthase (n-C16:0), EC 2.7.8.5
   Glycerol-3-phosphate + CDP-1,2-dihexadecanoylglycerol ⇌ CMP + Phosphatidylglycerophosphate dihexadecanoyl  (cytosol)
   Genes: ACAty_RS08130

24. Phosphatidylserine syntase (n-C16:0), EC 2.7.8.8
   L-Serine + CDP-1,2-dihexadecanoylglycerol → CMP + 2 H+ + phosphatidylserine dihexadecanoyl  (cytosol)
   Genes: ACAty_RS07470

25. Phosphatidylserine decarboxylase (n-C16:0), EC 4.1.1.65
   2 H+ + phosphatidylserine dihexadecanoyl ⇌ CO2 + phosphatidylethanolamine dihexadecanoyl  (cytosol)
   Genes: ACAty_RS07475

26. glycerol-3-phosphate acyltransferase (C12:0), EC 2.3.1.15
   Glycerol-3-phosphate + Dodecanoyl-ACP → ACP + 1-dodecanoyl-sn-glycerol 3-phosphate  (cytosol)
   Genes: ACAty_RS13090 and ACAty_RS04940

27. 1-tetradecanoyl-sn-glycerol 3-phosphate O-acyltransferase (n-C12:0), EC 2.3.1.51
   H+ + Dodecanoyl-ACP + 1-dodecanoyl-sn-glycerol 3-phosphate → ACP + 1,2-didodecanoyl-sn-glycerol 3-phosphate  (cytosol)
   Genes: ACAty_RS07575 and ACAty_RS13195

28. CDP-diacylglycerol synthetase (n-C12:0), EC 2.7.7.41
   CTP + 1,2-didodecanoyl-sn-glycerol 3-phosphate ⇌ PPi + H+ + CDP-1,2-didodecanoylglycerol  (cytosol)
   Genes: ACAty_RS01640 and ACAty_RS04130

29. Phosphatidylserine syntase (n-C12:0), EC 2.7.8.8
   L-Serine + CDP-1,2-didodecanoylglycerol → CMP + 2 H+ + phosphatidylserine didodecanoyl  (cytosol)
   Genes: ACAty_RS07470

30. Phosphatidylserine decarboxylase (n-C12:0), EC 4.1.1.65
   2 H+ + phosphatidylserine didodecanoyl ⇌ CO2 + phosphatidylethanolamine didodecanoyl  (cytosol)
   Genes: ACAty_RS07475

31. Phosphatidylglycerol synthase (n-C12:0), EC 2.7.8.5
   Glycerol-3-phosphate + CDP-1,2-didodecanoylglycerol ⇌ CMP + Phosphatidylglycerophosphate didodecanoyl  (cytosol)
   Genes: ACAty_RS08130

32. diacylglycerol kinase (n-C12:0), EC 2.7.1.107
   ATP + 1,2-Diacyl-sn-glycerol didodecanoyl ⇌ ADP + 1,2-didodecanoyl-sn-glycerol 3-phosphate  (cytosol)
   Genes: ACAty_RS11685

33. glycerol-3-phosphate acyltransferase (C14:0), EC 2.3.1.15
   Glycerol-3-phosphate + Myristoyl-ACP → ACP + 1-tetradecanoyl-sn-glycerol 3-phosphate  (cytosol)
   Genes: ACAty_RS13090 and ACAty_RS04940

34. 1-tetradecanoyl-sn-glycerol 3-phosphate O-acyltransferase (n-C14:0), EC 2.3.1.51
   H+ + Myristoyl-ACP + 1-tetradecanoyl-sn-glycerol 3-phosphate → ACP + 1,2-ditetradecanoyl-sn-glycerol 3-phosphate  (cytosol)
   Genes: ACAty_RS13195 and ACAty_RS07575

35. CDP-diacylglycerol synthetase (n-C14:0), EC 2.7.7.41
   CTP + 1,2-ditetradecanoyl-sn-glycerol 3-phosphate ⇌ PPi + H+ + CDP-1,2-ditetradecanoylglycerol  (cytosol)
   Genes: ACAty_RS01640 and ACAty_RS04130

36. Phosphatidylserine syntase (n-C14:0), EC 2.7.8.8
   L-Serine + CDP-1,2-ditetradecanoylglycerol → CMP + 2 H+ + phosphatidylserine ditetradecanoyl  (cytosol)
   Genes: ACAty_RS07470

37. Phosphatidylserine decarboxylase (n-C14:0), EC 4.1.1.65
   2 H+ + phosphatidylserine ditetradecanoyl ⇌ CO2 + phosphatidylethanolamine ditetradecanoyl  (cytosol)
   Genes: ACAty_RS07475

38. Phosphatidylglycerol synthase (n-C14:0), EC 2.7.8.5
   Glycerol-3-phosphate + CDP-1,2-ditetradecanoylglycerol ⇌ CMP + Phosphatidylglycerophosphate ditetradecanoyl  (cytosol)
   Genes: ACAty_RS08130

39. diacylglycerol kinase (n-C14:0), EC 2.7.1.107
   ATP + 1,2-Diacyl-sn-glycerol ditetradecanoyl ⇌ ADP + 1,2-ditetradecanoyl-sn-glycerol 3-phosphate  (cytosol)
   Genes: ACAty_RS11685

40. glycerol-3-phosphate acyltransferase (C18:1), EC 2.3.1.15
   2 H+ + Glycerol-3-phosphate + Octadecenoyl-ACP → ACP + 1-octadec-11-enoyl-sn-glycerol 3-phosphate  (cytosol)
   Genes: ACAty_RS13090 and ACAty_RS04940

41. 1-octadec-7-enoyl-sn-glycerol 3-phosphate O-acyltransferase (n-C18:1), EC 2.3.1.51
   H+ + Octadecenoyl-ACP + 1-octadec-11-enoyl-sn-glycerol 3-phosphate → ACP + 1,2-dioctadec-11-enoyl-sn-glycerol 3-phosphate  (cytosol)
   Genes: ACAty_RS07575 and ACAty_RS13195

42. glycerol-3-phosphate acyltransferase (C14:1), EC 2.3.1.15
   2 H+ + Glycerol-3-phosphate + Tetradecenoyl-ACP → ACP + 1-tetradec-7-enoyl-sn-glycerol 3-phosphate  (cytosol)
   Genes: ACAty_RS13090 and ACAty_RS04940

43. 1-tetradec-7-enoyl-sn-glycerol 3-phosphate O-acyltransferase (n-C14:1), EC 2.3.1.51
   H+ + Tetradecenoyl-ACP + 1-tetradec-7-enoyl-sn-glycerol 3-phosphate → ACP + 1,2-ditetradec-7-enoyl-sn-glycerol 3-phosphate  (cytosol)
   Genes: ACAty_RS13195 and ACAty_RS07575

44. glycerol-3-phosphate acyltransferase (C16:1), EC 2.3.1.15
   2 H+ + Glycerol-3-phosphate + Hexadecenoyl-ACP → ACP + 1-hexadec-9-enoyl-sn-glycerol 3-phosphate  (cytosol)
   Genes: ACAty_RS13090 and ACAty_RS04940

45. 1-hexadec-7-enoyl-sn-glycerol 3-phosphate O-acyltransferase (n-C16:1), EC 2.3.1.51
   H+ + Hexadecenoyl-ACP + 1-hexadec-9-enoyl-sn-glycerol 3-phosphate → ACP + 1,2-dihexadec-9-enoyl-sn-glycerol 3-phosphate  (cytosol)
   Genes: ACAty_RS13195 and ACAty_RS07575

46. CDP-diacylglycerol synthetase (n-C16:1), EC 2.7.7.41
   CTP + 1,2-dihexadec-9-enoyl-sn-glycerol 3-phosphate ⇌ PPi + H+ + CDP-1,2-dihexadec-9-enoylglycerol  (cytosol)
   Genes: ACAty_RS01640 and ACAty_RS04130

47. Phosphatidylserine syntase (n-C16:1), EC 2.7.8.8
   L-Serine + CDP-1,2-dihexadec-9-enoylglycerol → CMP + 2 H+ + phosphatidylserine dihexadec-9-enoyl  (cytosol)
   Genes: ACAty_RS07470

48. Phosphatidylserine decarboxylase (n-C16:1), EC 4.1.1.65
   2 H+ + phosphatidylserine dihexadec-9-enoyl ⇌ CO2 + phosphatidylethanolamine dihexadec-9enoyl  (cytosol)
   Genes: ACAty_RS07475

49. Phosphatidylglycerol synthase (n-C16:1), EC 2.7.8.5
   Glycerol-3-phosphate + CDP-1,2-dihexadec-9-enoylglycerol ⇌ CMP + Phosphatidylglycerophosphate dihexadec-9-enoyl  (cytosol)
   Genes: ACAty_RS08130

50. diacylglycerol kinase (n-C16:1), EC 2.7.1.107
   ATP + 1,2-Diacyl-sn-glycerol dihexadec-9-enoyl ⇌ ADP + 1,2-dihexadec-9-enoyl-sn-glycerol 3-phosphate  (cytosol)
   Genes: ACAty_RS11685

51. glycerol-3-phosphate acyltransferase (C16:0), EC 2.3.1.15
   2 H+ + Glycerol-3-phosphate + Palmitoyl-ACP → ACP + 1-hexadecanoyl-sn-glycerol 3-phosphate  (cytosol)
   Genes: ACAty_RS13090 and ACAty_RS04940

52. 1-hexadecanoyl-sn-glycerol 3-phosphate O-acyltransferase (n-C16:0), EC 2.3.1.51
   H+ + Palmitoyl-ACP + 1-hexadecanoyl-sn-glycerol 3-phosphate → ACP + 1,2-dihexadecanoyl-sn-glycerol 3-phosphate  (cytosol)
   Genes: ACAty_RS07575 and ACAty_RS13195

Genes: ACAty_RS13195, ACAty_RS07575, ACAty_RS11685, ACAty_RS01640, ACAty_RS04130, ACAty_RS07470, ACAty_RS07475, ACAty_RS03820, ACAty_RS13090, ACAty_RS04940, ACAty_RS08130

Subsystem: Glycerophospholipid metabolism